One subsystem of SRR9275479.asm1 (Gibbons-Lab/2021_microbiome_course_data), a genome-scale metabolic model of an organism or community that the file does not name: 77 reactions and 2 genes.
The model file names no subsystems; reactions are grouped by the subsystem or pathway that their identifiers have in BiGG, VMH, KEGG or MetaCyc, so a group may be only a fragment of its pathway.

reaction | equation | compartment | EC | gene rule | PMID
(R)-Propane-1,2-diol transport via diffusion (extracellular to periplasm) | (R)-Propane-1,2-diol [extracellular space] ⇌ (R)-Propane-1,2-diol [periplasm] | several | - | - | -
3AMP transport via diffusion (extracellular to periplasm) | 3 AMP [extracellular space] ⇌ 3 AMP [periplasm] | several | - | - | -
3CMP transport via diffusion (extracellular to periplasm) | 3 CMP [extracellular space] ⇌ 3 CMP [periplasm] | several | - | - | -
3GMP transport via diffusion (extracellular to periplasm) | Guanosine 3 phosphate [extracellular space] ⇌ Guanosine 3 phosphate [periplasm] | several | - | - | -
3UMP transport via diffusion (extracellular to periplasm) | 3 UMP [extracellular space] ⇌ 3 UMP [periplasm] | several | - | - | -
5-Dehydro-D-gluconate transport via diffusion (extracellular to periplasm) | 5-Dehydro-D-gluconate [extracellular space] ⇌ 5-Dehydro-D-gluconate [periplasm] | several | - | - | -
4-aminobutyrate transport via diffusion (extracellular to periplasm) | 4-Aminobutanoate [extracellular space] ⇌ 4-Aminobutanoate [periplasm] | several | - | - | -
N-Acetyl-D-glucosamine transport via diffusion (extracellular to periplasm) | N-Acetyl-D-glucosamine [extracellular space] ⇌ N-Acetyl-D-glucosamine [periplasm] | several | - | - | -
Adenine transport via diffusion (extracellular to periplasm) | Adenine [extracellular space] ⇌ Adenine [periplasm] | several | - | - | -
L-alanine transport via diffusion (extracellular to periplasm) | L-Alanine [extracellular space] ⇌ L-Alanine [periplasm] | several | - | - | -
AMP transport via diffusion (extracellular to periplasm) | AMP [extracellular space] ⇌ AMP [periplasm] | several | - | - | -
GlcNAc-anhMurNAc transport via diffusion (extracellular to periplasm) | N-Acetyl-D-glucosamine(anhydrous)N-Acetylmuramic acid [extracellular space] ⇌ N-Acetyl-D-glucosamine(anhydrous)N-Acetylmuramic acid [periplasm] | several | - | - | -
L-arginine transport via diffusion (extracellular to periplasm) | L-Arginine [extracellular space] ⇌ L-Arginine [periplasm] | several | - | - | -
L-aspartate transport via diffusion (extracellular to periplasm) | L-Aspartate [extracellular space] ⇌ L-Aspartate [periplasm] | several | - | - | -
Beta-alanine transport via diffusion (extracellular to periplasm) | Beta-Alanine [extracellular space] ⇌ Beta-Alanine [periplasm] | several | - | - | -
Calcium (Ca+2) transport via diffusion (extracellular to periplasm) | Calcium [extracellular space] ⇌ Calcium [periplasm] | several | 3.6.3.8 | - | -
Cadmium (Cd+2) transport via diffusion (extracellular to periplasm) | Cadmium [extracellular space] ⇌ Cadmium [periplasm] | several | - | - | -
Chitobiose transport via diffusion (extracellular to periplasm) | N,N'-diacetylchitobiose [extracellular space] ⇌ N,N'-diacetylchitobiose [periplasm] | several | - | - | -
Chloride (Cl-1) transport via diffusion (extracellular to periplasm) | Chloride [extracellular space] ⇌ Chloride [periplasm] | several | - | - | -
CMP transport via diffusion (extracellular to periplasm) | CMP [extracellular space] ⇌ CMP [periplasm] | several | - | - | -
CO2 transport via diffusion (extracellular to periplasm) | CO2 [extracellular space] ⇌ CO2 [periplasm] | several | - | none (spontaneous) | -
L-carnitine transport via diffusion (extracellular to periplasm) | L-Carnitine [extracellular space] ⇌ L-Carnitine [periplasm] | several | - | - | -
D-serine transport via diffusion (extracellular to periplasm) | D-Serine [extracellular space] ⇌ D-Serine [periplasm] | several | - | - | -
Ethanolamine transport via diffusion (extracellular) | Ethanolamine [extracellular space] ⇌ Ethanolamine [periplasm] | several | - | - | -
Iron (II) transport via diffusion (extracellular to periplasm) | Fe2+ [extracellular space] ⇌ Fe2+ [periplasm] | several | - | k141_28_11 | -
Iron (III) transport via diffusion (extracellular to periplasm) | Iron (Fe3+) [extracellular space] ⇌ Iron (Fe3+) [periplasm] | several | - | - | -
D-glucose 1-phosphate transport via diffusion | D-Glucose 1-phosphate [extracellular space] ⇌ D-Glucose 1-phosphate [periplasm] | several | - | - | -
Glycero-3-phosphocholine transport via diffusion (extracellular to periplasm) | Sn-Glycero-3-phosphocholine [extracellular space] ⇌ Sn-Glycero-3-phosphocholine [periplasm] | several | - | - | -
Glycero-3-phosphoethanolamine transport via diffusion (extracellular to periplasm) | Sn-Glycero-3-phosphoethanolamine [extracellular space] ⇌ Sn-Glycero-3-phosphoethanolamine [periplasm] | several | - | - | -
Glycero-3-phospho-1-inositol transport via diffusion (extracellular to periplasm) | Sn-Glycero-3-phospho-1-inositol [extracellular space] ⇌ Sn-Glycero-3-phospho-1-inositol [periplasm] | several | - | - | -
D-gluconate transport via diffusion (extracellular to periplasm) | D-Gluconate [extracellular space] ⇌ D-Gluconate [periplasm] | several | - | - | -
L-glutamine transport via diffusion (extracellular to periplasm) | L-Glutamine [extracellular space] ⇌ L-Glutamine [periplasm] | several | - | - | -
Glycerol-2-phosphate transport via diffusion (extracellular to periplasm) | Glycerol 2-phosphate [extracellular space] ⇌ Glycerol 2-phosphate [periplasm] | several | - | - | -
GMP transport via diffusion (extracellular to periplasm) | GMP [extracellular space] ⇌ GMP [periplasm] | several | - | - | -
Guanosine transport via diffusion (extracellular to periplasm) | Guanosine [extracellular space] ⇌ Guanosine [periplasm] | several | - | - | -
H2O transport via diffusion (extracellular to periplasm) | H2O [extracellular space] ⇌ H2O [periplasm] | several | - | none (spontaneous) | -
L-histidine transport via diffusion (extracellular to periplasm) | L-Histidine [extracellular space] ⇌ L-Histidine [periplasm] | several | - | - | -
Hexanoate transport via diffusion (extracellular to periplasm) | Hexanoate (n-C6:0) [extracellular space] ⇌ Hexanoate (n-C6:0) [periplasm] | several | - | - | -
L-idonate transport via diffusion (extracellular to periplasm) | L-Idonate [extracellular space] ⇌ L-Idonate [periplasm] | several | - | - | -
L-isoleucine transport via diffusion (extracellular to periplasm) | L-Isoleucine [extracellular space] ⇌ L-Isoleucine [periplasm] | several | - | - | -
L-alanyl-L-glutamate transport via diffusion (extracellular to periplasm) | L-alanine-L-glutamate [extracellular space] ⇌ L-alanine-L-glutamate [periplasm] | several | - | - | -
L-lysine transport via diffusion (extracellular to periplasm) | L-Lysine [extracellular space] ⇌ L-Lysine [periplasm] | several | - | - | -
D-mannose transport via diffusion (extracellular to periplasm) | D-Mannose [extracellular space] ⇌ D-Mannose [periplasm] | several | - | - | -
Methanol transport via diffusion (extracellular to periplasm) | Methanol [extracellular space] ⇌ Methanol [periplasm] | several | - | none (spontaneous) | -
D-methionine transport via diffusion (extracellular to periplasm) | D-Methionine [extracellular space] ⇌ D-Methionine [periplasm] | several | - | - | -
L-methionine transport via diffusion (extracellular to periplasm) | L-Methionine [extracellular space] ⇌ L-Methionine [periplasm] | several | - | - | -
Magnesium (Mg+2) transport via diffusion (extracellular to periplasm) | Magnesium [extracellular space] ⇌ Magnesium [periplasm] | several | - | - | -
S-methyl-L-methionine transport via diffusion (extracellular to periplasm) | S-Methyl-L-methionine [extracellular space] ⇌ S-Methyl-L-methionine [periplasm] | several | - | - | -
Ammonia transport via diffusion (extracellular to periplasm) | Ammonium [extracellular space] ⇌ Ammonium [periplasm] | several | - | none (spontaneous) | -
Nitrite transport via diffusion (extracellular to periplasm) | Nitrite [extracellular space] ⇌ Nitrite [periplasm] | several | - | - | -
Nitrate transport via diffusion (extracellular to periplasm) | Nitrate [extracellular space] ⇌ Nitrate [periplasm] | several | - | - | -
Oxygen transport via diffusion (extracellular to periplasm) | O2 [extracellular space] ⇌ O2 [periplasm] | several | - | none (spontaneous) | -
Ornithine transport via diffusion (extracellular to periplasm) | Ornithine [extracellular space] ⇌ Ornithine [periplasm] | several | - | - | -
Phenethylacetaldehyde transport via diffusion (extracellular to periplasm) | Phenylacetaldehyde [extracellular space] ⇌ Phenylacetaldehyde [periplasm] | several | - | - | -
Phenethylamine transport via diffusion (extracellular to periplasm) | Phenethylamine [extracellular space] ⇌ Phenethylamine [periplasm] | several | - | - | -
Propionate transport via diffusion | Propionate (n-C3:0) [extracellular space] ⇌ Propionate (n-C3:0) [periplasm] | several | - | - | -
Phosphonate transport via diffusion (extracellular to periplasm) | Phosphonate [extracellular space] ⇌ Phosphonate [periplasm] | several | - | - | -
L-proline transport via diffusion (extracellular to periplasm) | L-Proline [extracellular space] ⇌ L-Proline [periplasm] | several | - | - | -
Phospho-L-serine transport via diffusion (extracellular to periplasm) | O-Phospho-L-serine [extracellular space] ⇌ O-Phospho-L-serine [periplasm] | several | - | - | -
Putrescine transport via diffusion (extracellular to periplasm) | Putrescine [extracellular space] ⇌ Putrescine [periplasm] | several | - | - | -
Ribose 5-phosphate transport via diffusion (extracellular to periplasm) | Alpha-D-Ribose 5-phosphate [extracellular space] ⇌ Alpha-D-Ribose 5-phosphate [periplasm] | several | - | - | -
Raffinose transport transport via diffusion extracellular to periplasm | Raffinose [extracellular space] ⇌ Raffinose [periplasm] | several | - | - | -
Selenate transport via diffusion (extracellular to periplasm) | Selenate [extracellular space] ⇌ Selenate [periplasm] | several | - | - | -
Shikimate transport via diffusion (extracellular to periplasm) | Shikimate [extracellular space] ⇌ Shikimate [periplasm] | several | - | - | -
Selenite transport via diffusion (extracellular to periplasm) | Selenite [extracellular space] ⇌ Selenite [periplasm] | several | - | - | -
Sulfite transport via diffusion (extracellular to periplasm) | Sulfite [extracellular space] ⇌ Sulfite [periplasm] | several | - | - | -
Sulfate transport via diffusion (extracellular to periplasm) | Sulfate [extracellular space] ⇌ Sulfate [periplasm] | several | - | - | -
Sucrose transport transport via diffusion (extracellular to periplasm) | Sucrose [extracellular space] ⇌ Sucrose [periplasm] | several | - | - | -
Sucrose transport via permease | Sucrose [periplasm] → Sucrose [cytosol] | several | - | k141_31_210 | -
Tetrathionate transport via diffusion extracellular to periplasm | Tetrathionate [extracellular space] ⇌ Tetrathionate [periplasm] | several | - | - | -
Phospho-L-threonine transport via diffusion (extracellular to periplasm) | L-Threonine O-3-phosphate [extracellular space] ⇌ L-Threonine O-3-phosphate [periplasm] | several | - | - | -
Trehalose transport via diffusion (extracellular to periplasm) | Trehalose [extracellular space] ⇌ Trehalose [periplasm] | several | - | - | -
UMP transport via diffusion (extracellular to periplasm) | UMP [extracellular space] ⇌ UMP [periplasm] | several | - | - | -
Uric acid transport | Urate [extracellular space] ⇌ Urate [periplasm] | several | - | - | -
Uracil transport via diffusion (extracellular to periplasm) | Uracil [extracellular space] ⇌ Uracil [periplasm] | several | - | - | -
L-valine transport via diffusion (extracellular to periplasm) | L-Valine [extracellular space] ⇌ L-Valine [periplasm] | several | - | - | -
D-xylose transport via diffusion (extracellular to periplasm) | D-Xylose [extracellular space] ⇌ D-Xylose [periplasm] | several | - | - | -

Subsystem: Transport, Outer Membrane Porin